1781.90 (emmamglass/ProbioticsAndWomensHealth): Biosynthesis of type II polyketide products
Organism: Mycobacterium marinum
7 reactions and 5 genes.
The model file names no subsystems; reactions are grouped by the subsystem or pathway that their identifiers have in BiGG, VMH, KEGG or MetaCyc, so a group may be only a fragment of its pathway.
Identifiers like mmi:MMAR_1563 are KEGG genes, often of other species, which seem to stand in for this genome's matching genes.

- D 788-1 + H+ -> 13-Deoxycarminomycin + CO2 in the cytosol. rxn04518, encoded by ag:AAA99002.
- (S)-Hemiketal -> (S)-DNPA + H2O in the cytosol. R09308 (EC 4.2.1.-), encoded by mmi:MMAR_1563.
- Aklanonic acid + S-Adenosyl-L-methionine <-> Aklanonic acid methyl ester + S-Adenosyl-homocysteine in the cytosol. S-Adenosyl-L-Methionine:Aklanonic-Acid O-Methyltransferase (EC 2.1.1.-, 2.1.1.288), encoded by mau:Micau_3998.
- Nogalonic acid + S-Adenosyl-L-methionine <-> NAME + S-Adenosyl-homocysteine in the cytosol. S-Adenosyl-L-Methionine:Nogalonic-Acid O-Methyltransferase (EC 2.1.1.-), encoded by mau:Micau_3998.
- (1R,2R,4S)-2-ethyl-2,7-dihydroxy-1-(methoxycarbonyl)-6,11-dioxo-4-{[2,3,6-trideoxy-4-O-{2,6-dideoxy-4-O-[(2S,5S,6S)-5-hydroxy-6-methyltetrahydro-2H-pyran-2-yl]-alpha-L-lyxo-hexopyranosyl}-3-(dimethylammonio)-alpha-L-lyxo-hexopyranosyl]oxy}-1,2,3,4,6,11-hexahydrotetracen-5-olate + O2 -> (1R,2R,4S)-2-ethyl-2,7-dihydroxy-1-(methoxycarbonyl)-6,11-dioxo-4-{[2,3,6-trideoxy-4-O-{2,6-dideoxy-4-O-[(2R,6S)-6-methyl-5-oxotetrahydro-2H-pyran-2-yl]-alpha-L-lyxo-hexopyranosyl}-3-(dimethylammonio)-alpha-L-lyxo-hexopyranosyl]oxy}-1,2,3,4,6,11-hexahydrotetracen-5-olate + H2O2 in the cytosol. aclacinomycin N:oxygen oxidoreductase (EC 1.1.3.-, 1.1.3.45), encoded by ag:ABI15166.
- O2 + (1R,2R,4S)-2-ethyl-2,7-dihydroxy-1-(methoxycarbonyl)-6,11-dioxo-4-{[2,3,6-trideoxy-4-O-{2,6-dideoxy-4-O-[(2R,6S)-6-methyl-5-oxotetrahydro-2H-pyran-2-yl]-alpha-L-lyxo-hexopyranosyl}-3-(dimethylammonio)-alpha-L-lyxo-hexopyranosyl]oxy}-1,2,3,4,6,11-hexahydrotetracen-5-olate -> (1R,2R,4S)-2-ethyl-2,7-dihydroxy-1-(methoxycarbonyl)-6,11-dioxo-4-{[2,3,6-trideoxy-4-O-{2,6-dideoxy-4-O-[(2R,6S)-6-methyl-5-oxo-5,6-dihydro-2H-pyran-2-yl]-alpha-L-lyxo-hexopyranosyl}-3-(dimethylazaniumyl)-alpha-L-lyxo-hexopyranosyl]oxy}-1,2,3,4,6,11-hexahydrotetracen-5-olate + H2O2 in the cytosol. aclacinomycin A:oxygen oxidoreductase (EC 1.3.3.-, 1.3.3.14), encoded by ag:ABI15166.
- epsilon-Rhodomycin T + H2O <-> 15-Demethoxy-epsilon-rhodomycin + H+ + Methanol in the cytosol. epsilon-rhodomycin-T acylhydrolase, encoded by ag:AAA83422.